pyruvate fermentation to (R)-acetoin I in an organism or community that the file does not name
Subsystem of filtered-Reactions.tbl (DriesClose/Validation-PaRMMoSaHN), a genome-scale metabolic model of an organism or community that the file does not name. It holds 7 reactions and 2 genes.

- 2 Pyruvate + H+ -> CO2 + ALCTT in the cytosol. pyruvate:pyruvate acetaldehydetransferase (decarboxylating) (EC 2.2.1.6, 4.1.3.18), encoded by OCPOBL_03995 or OCPOBL_27655.
- ALCTT + TPP <-> Pyruvate + 2-Hydroxyethyl-ThPP in the cytosol. 2-Acetolactate pyruvate-lyase (carboxylating) (EC 2.2.1.6, 4.1.3.18), encoded by OCPOBL_03995 or OCPOBL_27655.
- Pyruvate + H+ + TPP -> CO2 + 2-Hydroxyethyl-ThPP in the cytosol. pyruvate:thiamin diphosphate acetaldehydetransferase (decarboxylating) (EC 2.2.1.6, 4.1.3.18), encoded by OCPOBL_03995 or OCPOBL_27655.
- 2-Hydroxyethyl-ThPP + 2-Oxobutyrate <-> TPP + 2-Aceto-2-hydroxybutanoate in the cytosol. (S)-2-Aceto-2-hydroxybutanoate pyruvate-lyase (carboxylating) (EC 2.2.1.6, 4.1.3.18), encoded by OCPOBL_03995 or OCPOBL_27655.
- TPP + (2S)-2-hydroxy-2-methyl-3-oxobutanoate <-> Pyruvate + 2-Hydroxyethyl-ThPP in the cytosol. (S)-2-Acetolactate pyruvate-lyase (carboxylating) (EC 2.2.1.6, 4.1.3.18), encoded by OCPOBL_03995 or OCPOBL_27655.
- Pyruvate + H+ + 2-Oxobutyrate -> CO2 + 2-Aceto-2-hydroxybutanoate in the cytosol. pyruvate:2-oxobutanoate acetaldehydetransferase (decarboxylating) (EC 2.2.1.6, 4.1.3.18), encoded by OCPOBL_03995 or OCPOBL_27655.
- 2 Pyruvate + H+ -> CO2 + (2S)-2-hydroxy-2-methyl-3-oxobutanoate in the cytosol. pyruvate:pyruvate acetaldehydetransferase (decarboxylating) (EC 2.2.1.6, 4.1.3.18), encoded by OCPOBL_03995 or OCPOBL_27655.